One subsystem of Lactobacillus parabuchneri strain FAM23167 (Tjmoutinho/Lactobacillus), a genome-scale metabolic model of Lentilactobacillus parabuchneri: 6 reactions and 1 gene.
The model file names no subsystems; reactions are grouped by the subsystem or pathway that their identifiers have in BiGG, VMH, KEGG or MetaCyc, so a group may be only a fragment of its pathway.

1. hydroxycinnamoyl-CoA:anthocyanidin 3,5-diglucoside 5-O-glucoside-6'''-O-hydroxycinnamoyltransferase, EC 2.3.1.153
   4-Coumaroyl-CoA + Pelargonin ⇌ CoA + Pelargonidin 3-O-beta-D-glucoside 5-O-(6-coumaroyl-beta-D-glucoside)  (cytosol)
   Genes: 152331_._27_._peg_._1753

2. hydroxycinnamoyl-CoA:anthocyanidin 3,5-diglucoside 5-O-glucoside-6'''-O-hydroxycinnamoyltransferase, EC 2.3.1.153
   Caffeoyl-CoA + Cyanin ⇌ CoA + Cyanidin 3-glucoside 5-caffeoylglucoside  (cytosol)
   Genes: 152331_._27_._peg_._1753

3. hydroxycinnamoyl-CoA:anthocyanidin 3,5-diglucoside 5-O-glucoside-6'''-O-hydroxycinnamoyltransferase, EC 2.3.1.153
   Caffeoyl-CoA + Delphin ⇌ CoA + Delphinidin 3-glucoside 5-caffoyl-glucoside  (cytosol)
   Genes: 152331_._27_._peg_._1753

4. hydroxycinnamoyl-CoA:anthocyanidin 3,5-diglucoside 5-O-glucoside-6'''-O-hydroxycinnamoyltransferase, EC 2.3.1.153
   4-Coumaroyl-CoA + Delphin ⇌ CoA + Delphinidin 3-O-beta-D-glucoside 5-O-(6-coumaroyl-beta-D-glucoside)  (cytosol)
   Genes: 152331_._27_._peg_._1753

5. hydroxycinnamoyl-CoA:anthocyanidin 3,5-diglucoside 5-O-glucoside-6'''-O-hydroxycinnamoyltransferase, EC 2.3.1.153
   Caffeoyl-CoA + Pelargonin ⇌ CoA + Pelargonidin 3-glucoside 5-caffeoylglucoside  (cytosol)
   Genes: 152331_._27_._peg_._1753

6. hydroxycinnamoyl-CoA:anthocyanidin 3,5-diglucoside 5-O-glucoside-6'''-O-hydroxycinnamoyltransferase, EC 2.3.1.153
   4-Coumaroyl-CoA + Cyanin ⇌ CoA + Cyanidin 3-O-beta-D-glucoside 5-O-(6-coumaroyl-beta-D-glucoside)  (cytosol)
   Genes: 152331_._27_._peg_._1753

Subsystem: Anthocyanin biosynthesis